One subsystem of BC (cumbof/muODE), a genome-scale metabolic model of an organism or community that the file does not name: 23 reactions and 3 genes.

reaction | equation | compartment | EC | gene rule | PMID
Ethanol:NAD+ oxidoreductase | NAD + Ethanol <-> H+ + NADH + Acetaldehyde | cytosol | 1.1.1.1 | CP022412_2_1127 | -
Glycerol:NAD+ oxidoreductase | NAD + Glycerol <-> H+ + NADH + D-Glyceraldehyde | cytosol | 1.1.1.21 | CP022412_2_1127 or CP022412_2_304 | -
L-Leucine:2-oxoglutarate aminotransferase | 2-Oxoglutarate + L-Leucine <-> L-Glutamate + 4MOP | cytosol | 2.6.1.42 | CP022412_2_1210 | -
L-Valine:2-oxoglutarate aminotransferase | 2-Oxoglutarate + L-Valine <-> L-Glutamate + 3-Methyl-2-oxobutanoate | cytosol | 2.6.1.42 | CP022412_2_1210 | -
L-Isoleucine:2-oxoglutarate aminotransferase | 2-Oxoglutarate + L-Isoleucine <-> L-Glutamate + 3MOP | cytosol | 2.6.1.42 | CP022412_2_1210 | -
(3S)-3-Methyl-2-oxopentanoate carboxy-lyase | H+ + 3MOP -> CO2 + 2-Methylbutanal | cytosol | 4.1.1.72 | - | -
Retinol:NAD+ oxidoreductase | NAD + Retinol <-> H+ + NADH + Retinal | cytosol | 1.1.1.1 | CP022412_2_1127 | -
(R)-Mevalonate:NAD+ oxidoreductase | NADH + Mevaldate -> NAD + Mevalonic acid | cytosol | 1.1.1.1 | CP022412_2_1127 | -
Propane-1,3-diol:NAD+ 1-oxidoreductase | H+ + NADH + Propanal <-> NAD + Optal | cytosol | 1.1.1.1 | CP022412_2_1127 | -
Phenylethylalcohol:NAD+ oxidoreductase | NAD + 2-phenylethanol <-> H+ + NADH + alpha-Tolualdehyde | cytosol | 1.1.1.1 | CP022412_2_1127 | -
4-Hydroxyphenylethanol:NAD+ oxidoreductase | NAD + Tyrosol <-> H+ + NADH + 4-Hydroxyphenylacetaldehyde | cytosol | 1.1.1.1 | CP022412_2_1127 | -
rxn03282 | NAD + 5beta-Cholestane-3alpha,7alpha,26-triol <-> H+ + NADH + 3alpha,7alpha-Dihydroxy-5beta-cholestan-26-al | cytosol | 1.1.1.1 | CP022412_2_1127 | -
3,4-Dihydroxyphenylethyleneglycol:NAD+ oxidoreductase | NAD + 3,4-Dihydroxyphenylethyleneglycol <-> H+ + NADH + 3,4-Dihydroxymandelaldehyde | cytosol | 1.1.1.1 | CP022412_2_1127 | -
3-Methylbutanol:NAD(P) oxidoreductase | NAD + Isoamyl alcohol <-> H+ + NADH + 3-Methylbutanal | cytosol | 1.1.1.1 | CP022412_2_1127 | -
1-hydroxymethylnaphthalene:NAD+ oxidoreductase | NAD + 1-Naphthalenemethanol <-> H+ + NADH + 1-Naphthaldehyde | cytosol | 1.1.1.1 | CP022412_2_1127 | -
(2-naphthyl)methanol:NAD+ oxidoreductase | NAD + (2-Naphthyl)methanol <-> H+ + NADH + 2-Naphthaldehyde | cytosol | 1.1.1.1 | CP022412_2_1127 | -
Trichloroethanol:NAD+ oxidoreductase | H+ + NADH + Chloral hydrate -> H2O + NAD + Trichloroethanol | cytosol | 1.1.1.1 | CP022412_2_1127 | -
alcophosphamide:NAD+ oxidoreductase | H+ + NADH + Aldophosphamide <-> NAD + Alcophosphamide | cytosol | 1.1.1.1 | CP022412_2_1127 | -
2-phenyl-1,3-propanediol monocarbamate:NAD+ oxidoreductase | NAD + 2-Phenyl-1,3-propanediol monocarbamate <-> H+ + NADH + 3-Carbamoyl-2-phenylpropionaldehyde | cytosol | 1.1.1.1 | CP022412_2_1127 | -
4-hydroxy-5-phenyltetrahydro-1,3-oxazin-2-one:NAD+ oxidoreductase | NAD + 4-Hydroxy-5-phenyltetrahydro-1,3-oxazin-2-one <-> H+ + NADH + 5-Phenyl-1,3-oxazinane-2,4-dione | cytosol | 1.1.1.1 | CP022412_2_1127 | -
aldehyde dehydrogenase (isobutyl alcohol, NAD) | H+ + NADH + 2-methylpropanal -> NAD + Isobutyl alcohol | cytosol | 1.1.1.1 | CP022412_2_1127 | -
trans-3-Chloro-2-propene-1-ol:NAD+ oxidoreductase | NAD + trans-3-Chloro-2-propene-1-ol <-> H+ + NADH + 3-Chloroallyl aldehyde | cytosol | 1.1.1.1 | CP022412_2_1127 | -
cis-3-Chloro-2-propene-1-ol:NAD+ oxidoreductase | NAD + cis-3-Chloro-2-propene-1-ol <-> H+ + NADH + cis-3-Chloroallyl aldehyde | cytosol | 1.1.1.1 | CP022412_2_1127 | -

Subsystem: L-valine degradation II